AGORA2 Streptococcus pneumoniae GA47360: Arginine and proline metabolism
Organism: Streptococcus pneumoniae GA47360
14 reactions and 10 genes.

1. 5-deoxyadenosine nuclosidase (5DOAN)
   5-Deoxyadenosine + H2O -> 5-deoxyribose + Adenine  (cytosol)

2. Adenosylmethionine Decarboxylase (ADMDC), EC 4.1.1.50
   S-Adenosyl-L-methionine + H+ -> S-Adenosylmethioninamine + CO2  (cytosol)

3. Arginine deiminase (ARGDA), EC 3.5.3.6
   L-arginine + H2O -> L-citrulline + Ammonium  (cytosol)
   Genes: SPAR92_RS13710

4. arginine decarboxylase (ARGDC), EC 4.1.1.19
   L-arginine + H+ -> agmatinium(2+) + CO2  (cytosol)
   Genes: SPAR92_RS07640

5. Agmantine deiminase (AGMD), EC 3.5.3.12
   agmatinium(2+) + H2O -> N-Carbamoylputrescine + Ammonium  (cytosol)
   Genes: SPAR92_RS07670

6. Carbamate kinase (CBMKr), EC 2.7.2.2
   ATP + CO2 + Ammonium <-> ADP + Carbamoyl phosphate + 2 H+  (cytosol)
   Genes: SPAR92_RS13720

7. L-Erythro-4-Hydroxyglutamate:2-Oxoglutarate Aminotransferase (EHGLAT), EC 2.6.1.1
   2-Oxoglutarate + erythro-4-hydroxy-L-glutamate(1-) -> 4-hydroxy-2-oxoglutarate(2-) + L-glutamate  (cytosol)
   Genes: SPAR92_RS10495

8. 2-dehydro-3-deoxy-phosphogluconate aldolase (DDPGA), EC 4.1.2.14
   4-hydroxy-2-oxoglutarate(2-) <-> glyoxylate + Pyruvate  (cytosol)
   Genes: SPAR92_RS04830 and SPAR92_RS04830

9. glutamate 5-kinase (GLU5K), EC 2.7.2.11
   ATP + L-glutamate -> ADP + L-Glutamate 5-phosphate  (cytosol)
   Genes: 760833.3.916.peg

10. Glutamate-5-semialdehyde dehydrogenase, reversible (G5SDr), EC 1.2.1.41
   L-Glutamate 5-phosphate + H+ + NADPH <-> L-Glutamate 5-semialdehyde + NADP+ + phosphate  (cytosol)
   Genes: 760833.3.917.peg

11. methylthioadenosine nucleosidase (MTAN), EC 3.2.2.16
   5-Methylthioadenosine + H2O -> 5-Methylthio-D-ribose + Adenine  (cytosol)
   Genes: SPAR92_RS08005 and SPAR92_RS08005

12. ornithine transaminase (ORNTA), EC 2.6.1.13
   2-Oxoglutarate + Ornithine -> L-Glutamate 5-semialdehyde + L-glutamate  (cytosol)

13. L-ProlineNADP+ 5-oxidoreductase (P5CRyr), EC 1.5.1.2
   NADP+ + L-proline <-> 1-Pyrroline-5-carboxylate + 2 H+ + NADPH  (cytosol)
   Genes: SPAR92_RS07730

14. L-ProlineNAD+ 5-Oxidoreductase (PRO1x), EC 1.5.1.2, 1.5.99.8
   NAD+ + L-proline -> 1-Pyrroline-5-carboxylate + 2 H+ + NADH  (cytosol)
   Genes: SPAR92_RS07730

Genes: SPAR92_RS07670, SPAR92_RS13710, SPAR92_RS07640, SPAR92_RS13720, SPAR92_RS04830, SPAR92_RS10495, 760833.3.917.peg, 760833.3.916.peg, SPAR92_RS08005, SPAR92_RS07730